Valine, leucine and isoleucine degradation in Gardnerella vaginalis
Subsystem of 2702.451 (emmamglass/bacterialvaginosis_interactions), a genome-scale metabolic model of Gardnerella vaginalis. It holds 4 reactions and 3 genes.
The model file names no subsystems; reactions are grouped by the subsystem or pathway that their identifiers have in BiGG, VMH, KEGG or MetaCyc, so a group may be only a fragment of its pathway.
Gene identifiers with a prefix, such as gva:HMPREF0424_0858, appear to be sequence matches in KEGG and can belong to other species.

1. Valine Transaminase, EC 2.6.1.42, 2.6.1.6
   L-Valine + 2-Oxoglutarate <-> 3-Methyl-2-oxobutanoate + L-Glutamate  (cytosol)
   Genes: gva:HMPREF0424_0858

2. Isoleucine Transaminase, EC 2.6.1.42
   L-Isoleucine + 2-Oxoglutarate <-> 3MOP + L-Glutamate  (cytosol)
   Genes: gva:HMPREF0424_0858

3. BRANCHED-CHAINAMINOTRANSFERLEU-RXN, EC 2.6.1.42, 2.6.1.6, 2.6.1.67
   L-Leucine + 2-Oxoglutarate <-> 4MOP + L-Glutamate  (cytosol)
   Genes: gva:HMPREF0424_0858

4. Propionyl-Coa Carboxylase, EC 6.4.1.3
   Propionyl-CoA + H2CO3 + ATP -> D-methylmalonyl-CoA + ADP + Phosphate + H+  (cytosol)
   Genes: gvh:HMPREF9231_0304 or gva:HMPREF0424_1199